One subsystem of Path2Models BMID000000141377, a genome-scale metabolic model of Streptococcus suis (strain 98HAH33): 30 reactions and 41 genes.
The model assigns no subsystems; reactions are grouped by the KEGG pathway of their KEGG reaction, so a group may be only a fragment of its pathway. Arrows are two-way because the pipeline did not curate directions.

1. Acetyl-CoA:acetyl-CoA C-acetyltransferase, EC 2.3.1.16, 2.3.1.9
   CoA + acetoacetyl-CoA(4-) <-> 2 acetyl-CoA(4-)  (intracellular)
   Genes: SSU98_1651

2. acetyl-CoA:enzyme N6-(dihydrolipoyl)lysine S-acetyltransferase, EC 2.3.1.12
   dihydrolipoylprotein + acetyl-CoA(4-) <-> CoA + [Dihydrolipoyllysine-residue acetyltransferase] S-acetyldihydrolipoyllysine  (intracellular)
   Genes: SSU98_1838 or SSU98_1837 or SSU98_1839 or SSU98_1840

3. R03270, EC 1.2.4.1
   H(+) + [Dihydrolipoyllysine-residue acetyltransferase] S-acetyldihydrolipoyllysine + Thiamine diphosphate <-> 2-Hydroxyethyl-ThPP + Enzyme N6-(lipoyl)lysine  (intracellular)
   Genes: SSU98_1839 or SSU98_1840 or SSU98_1837 or SSU98_1838

4. pyruvate:thiamin diphosphate acetaldehydetransferase (decarboxylating), EC 1.2.4.1, 2.2.1.6, 4.1.1.1
   H(+) + H(+) + pyruvate + Thiamine diphosphate <-> CO(2) + 2-Hydroxyethyl-ThPP  (intracellular)
   Genes: SSU98_1839 or SSU98_1840 or SSU98_1890 or SSU98_1891 or SSU98_1837 or SSU98_1838 or MetaCyc_GI2E_1895_MONOMER or MetaCyc_GI2E_1896_MONOMER

5. phosphate:oxaloacetate carboxy-lyase (adding phosphate;phosphoenolpyruvate-forming), EC 4.1.1.31
   H(+) + oxaloacetate + phosphate <-> CO(2) + H2O + phosphoenolpyruvate  (intracellular)
   Genes: SSU98_0521

6. pyruvate:ferredoxin 2-oxidoreductase (CoA-acetylating), EC 1.2.7.-, 1.2.7.1
   H(+) + CO(2) + reduced ferredoxin + acetyl-CoA(4-) <-> CoA + oxidized ferredoxin + pyruvate  (intracellular)
   Genes: SSU98_0201 or SSU98_0713 or SSU98_1837 or SSU98_1838 or SSU98_1839 or SSU98_1840

7. (S)-Lactate:NAD+ oxidoreductase, EC 1.1.1.27
   H(+) + NADH(2-) + pyruvate <-> (S)-lactate + NAD(+)  (intracellular)
   Genes: SSU98_1087 or MetaCyc_GI2E_1140_MONOMER

8. (S)-Lactate:ferricytochrome-c 2-oxidoreductase, EC 1.1.2.3
   2 H(+) + pyruvate + 2 ferrocytochrome c <-> (S)-lactate + 2 ferricytochrome c  (intracellular)
   Genes: SSU98_1087

9. (S)-Lactate:oxaloacetate oxidoreductase, EC 1.1.99.7
   pyruvate + (S)-malate <-> (S)-lactate + oxaloacetate  (intracellular)
   Genes: SSU98_1087

10. ATP:oxaloacetate carboxy-lyase (transphosphorylating;phosphoenolpyruvate-forming), EC 4.1.1.49
   CO(2) + ADP + phosphoenolpyruvate <-> ATP + oxaloacetate  (intracellular)
   Genes: SSU98_0521

11. GTP:oxaloacetate carboxy-lyase (adding GTP;phosphoenolpyruvate-forming), EC 4.1.1.32
   H(+) + oxaloacetate + GTP <-> CO(2) + GDP(2-) + phosphoenolpyruvate  (intracellular)
   Genes: SSU98_0521

12. ITP:oxaloacetate carboxy-lyase (adding ITP; phosphoenolpyruvate-forming), EC 4.1.1.32, 4.1.1.49
   H(+) + CO(2) + phosphoenolpyruvate + IDP <-> ITP(3-) + oxaloacetate  (intracellular)
   Genes: SSU98_0521

13. (S)-malate:NAD+ oxidoreductase, EC 1.1.1.299, 1.1.1.37, 1.1.1.38
   H(+) + NADH(2-) + oxaloacetate <-> NAD(+) + (S)-malate  (intracellular)
   Genes: MetaCyc_GI2E_1140_MONOMER

14. (S)-malate hydro-lyase (fumarate-forming), EC 4.2.1.2
   H2O + fumarate(2-) <-> (S)-malate  (intracellular)

15. enzyme N6-(dihydrolipoyl)lysine:NAD+ oxidoreductase, EC 1.8.1.4
   H(+) + NADH(2-) + Enzyme N6-(lipoyl)lysine <-> dihydrolipoylprotein + NAD(+)  (intracellular)
   Genes: SSU98_1837 or SSU98_1838 or SSU98_1839 or SSU98_1840

16. acetaldehyde:NAD+ oxidoreductase (CoA-acetylating), EC 1.2.1.10
   H(+) + NADH(2-) + acetyl-CoA(4-) <-> CoA + acetaldehyde + NAD(+)  (intracellular)
   Genes: SSU98_0275 or MetaCyc_GI2E_307_MONOMER

17. (R)-Lactate:NAD+ oxidoreductase, EC 1.1.1.28
   H(+) + NADH(2-) + pyruvate <-> (R)-lactate + NAD(+)  (intracellular)
   Genes: MetaCyc_GI2E_717_MONOMER

18. (R)-S-Lactoylglutathione hydrolase, EC 3.1.2.6
   H(+) + (R)-lactate + glutathione <-> (R)-S-lactoylglutathionate(1-) + H2O  (intracellular)

19. (R)-S-Lactoylglutathione methylglyoxal-lyase (isomerizing), EC 4.4.1.5
   methylglyoxal + glutathione <-> (R)-S-lactoylglutathionate(1-)  (intracellular)
   Genes: SSU98_1359 or SSU98_1648 or MetaCyc_GI2E_432_MONOMER

20. ATP:pyruvate 2-O-phosphotransferase, EC 2.7.1.40
   pyruvate + ATP <-> H(+) + ADP + phosphoenolpyruvate  (intracellular)
   Genes: SSU98_0542 or SSU98_0543 or SSU98_0839 or MetaCyc_GI2E_592_MONOMER or MetaCyc_GI2E_593_MONOMER

21. NTP:pyruvate O2-phosphotransferase, EC 2.7.1.40
   pyruvate + ribonucleoside triphosphate <-> ribonucleoside diphosphate + phosphoenolpyruvate  (intracellular)
   Genes: SSU98_0542 or SSU98_0543

22. ATP:pyruvate,water phosphotransferase, EC 2.7.9.2
   H2O + pyruvate + ATP <-> 2 H(+) + AMP + phosphoenolpyruvate + phosphate  (intracellular)
   Genes: SSU98_0542 or SSU98_0543

23. Acetyl-CoA:formate C-acetyltransferase, EC 1.97.1.4, 2.3.1.54
   CoA + pyruvate <-> acetyl-CoA(4-) + formate  (intracellular)
   Genes: SSU98_0201 or SSU98_0713 or SSU98_1837 or SSU98_1838 or SSU98_1839 or SSU98_1840 or MetaCyc_GI2E_233_MONOMER or MetaCyc_GI2E_763_MONOMER

24. acetyl-CoA:3-methyl-2-oxobutanoate C-acetyltransferase (thioester-hydrolysing, carboxymethyl-forming), EC 2.3.3.13, 4.1.3.12
   H2O + acetyl-CoA(4-) + 3-methyl-2-oxobutanoate <-> H(+) + CoA + (2S)-2-isopropylmalate(2-)  (intracellular)
   Genes: SSU98_1954 or MetaCyc_GI2E_2010_MONOMER

25. acetyl-CoA:phosphate acetyltransferase, EC 2.3.1.8
   CoA + acetyl phosphate(2-) <-> acetyl-CoA(4-) + phosphate  (intracellular)
   Genes: SSU98_1072 or MetaCyc_GI2E_1125_MONOMER

26. Acetyl-CoA:carbon-dioxide ligase (ADP-forming), EC 6.4.1.2
   H(+) + malonyl-CoA(5-) + ADP + phosphate <-> acetyl-CoA(4-) + ATP + bicarbonate  (intracellular)
   Genes: SSU98_1801 or SSU98_1802 or SSU98_1803 or SSU98_1805

27. ATP:acetate phosphotransferase, EC 2.7.2.1, 2.7.2.15
   acetyl phosphate(2-) + ADP <-> acetate + ATP  (intracellular)
   Genes: SSU98_0136 or SSU98_0137 or MetaCyc_GI2E_170_MONOMER or MetaCyc_GI2E_171_MONOMER

28. Acetyl phosphate phosphohydrolase, EC 3.6.1.7
   H2O + acetyl phosphate(2-) <-> H(+) + acetate + phosphate  (intracellular)
   Genes: SSU98_1726

29. diphosphate:acetate phosphotransferase, EC 2.7.2.12
   acetyl phosphate(2-) + phosphate <-> diphosphate(3-) + acetate  (intracellular)
   Genes: SSU98_0136 or SSU98_0137

30. Succinate:ubiquinone oxidoreductase, EC 1.3.5.1
   succinate(2-) + Ubiquinone <-> Ubiquinol + fumarate(2-)  (intracellular)
   Genes: SSU98_2154

Genes: SSU98_1839, SSU98_1840, SSU98_1890, SSU98_1891, SSU98_1837, SSU98_1838, MetaCyc_GI2E_1895_MONOMER, MetaCyc_GI2E_1896_MONOMER, SSU98_1087, MetaCyc_GI2E_1140_MONOMER, SSU98_0542, SSU98_0543, SSU98_0839, MetaCyc_GI2E_592_MONOMER, MetaCyc_GI2E_593_MONOMER, SSU98_1651, SSU98_1954, MetaCyc_GI2E_2010_MONOMER, SSU98_0275, MetaCyc_GI2E_307_MONOMER, SSU98_1072, MetaCyc_GI2E_1125_MONOMER, SSU98_0136, SSU98_0137, MetaCyc_GI2E_170_MONOMER, MetaCyc_GI2E_171_MONOMER, SSU98_0521, SSU98_1359, SSU98_1648, MetaCyc_GI2E_432_MONOMER, SSU98_0201, SSU98_0713, MetaCyc_GI2E_233_MONOMER, MetaCyc_GI2E_763_MONOMER, SSU98_1801, SSU98_1802, SSU98_1803, SSU98_1805, SSU98_1726, SSU98_2154, MetaCyc_GI2E_717_MONOMER

Subsystem: Pyruvate metabolism